108.0 (lanl/friendlyNets): Benzoate degradation
Organism: Spirosoma linguale
8 reactions and 10 genes.
The model file names no subsystems; reactions are grouped by the subsystem or pathway that their identifiers have in BiGG, VMH, KEGG or MetaCyc, so a group may be only a fragment of its pathway.

- NADP + (S)-3-Hydroxybutyryl-CoA ⇌ NADPH + Acetoacetyl-CoA + H+ in the cytosol. (S)-3-Hydroxybutanoyl-CoA:NADP+ oxidoreductase (EC 1.1.1.157), encoded by ADB36143.1.
- O2 + Catechol → 2-Hydroxymuconic semialdehyde + H+ in the cytosol. Catechol:oxygen 2,3-oxidoreductase(decyclizing) (EC 1.13.11.2), encoded by ADB40011.1 or ADB37597.1.
- 4-Hydroxybenzoate + NADPH + O2 + H+ → Protocatechuate + H2O + NADP in the cytosol. 4-hydroxybenzoate,NADPH:oxygen oxidoreductase (3-hydroxylating) (EC 1.14.13.2, 1.14.13.33), encoded by ADB37583.1.
- O2 + Protocatechuate → 3-Carboxy-cis,cis-muconate + 2 H+ in the cytosol. Protocatechuate:oxygen 3,4-oxidoreductase (decyclizing) (EC 1.13.11.3), encoded by ADB37587.1 or ADB37586.1.
- 4-Carboxymuconolactone ⇌ H+ + 3-Carboxy-cis,cis-muconate in the cytosol. 2-Carboxy-2,5-dihydro-5-oxofuran-2-acetate lyase (decyclizing) (EC 5.5.1.2), encoded by ADB37585.1.
- 4-Carboxymuconolactone + H+ → 3-oxoadipate-enol-lactone + CO2 in the cytosol. 4-Carboxymuconolactone carboxy-lyase (EC 4.1.1.44), encoded by ADB37584.1.
- H2O + 3-oxoadipate-enol-lactone → H+ + 3-Oxoadipate in the cytosol. 4-Carboxymethylbut-3-en-4-olide enol-lactonohydrolase (EC 3.1.1.24), encoded by ADB37584.1 or ADB39685.1.
- 3-Oxoadipate + 5 H+ + Succinyl-CoA ⇌ 3-Oxoadipyl-CoA + Succinate in the cytosol. Succinyl-CoA:3-oxoadipate CoA-transferase (EC 2.8.3.6), encoded by ADB37582.1 or ADB37582.1.